One subsystem of AGORA2 Enterococcus faecium Com15, a genome-scale metabolic model of Enterococcus faecium Com15, version 2.01: 7 reactions and 10 genes.

1. Citrate Lyase, EC 4.1.3.6
   Citrate -> Acetate + Oxaloacetate  (cytosol)
   Genes: EFWG_RS17860 or EFWG_RS17865 or EFWG_RS17855

2. Malate Dehydrogenase, EC 1.1.1.299, 1.1.1.37
   L-malate + Nicotinamide adenine dinucleotide <-> proton + Nicotinamide adenine dinucleotide - reduced + Oxaloacetate  (cytosol)
   Genes: 565663.4.2279_38.peg

3. ITP oxaloacetate carboxy lyase adding ITP phosphoenolpyruvate forming, irreversible
   ITP(3-) + Oxaloacetate -> Carbon dioxide + IDP(3-) + Phosphoenolpyruvate  (cytosol)
   Genes: EFWG_RS06045 or WP_002308411.1

4. phosphoenolpyruvate carboxykinase, EC 4.1.1.49
   ATP + Oxaloacetate -> ADP + Carbon dioxide + Phosphoenolpyruvate  (cytosol)
   Genes: 565663.4.35_20.peg

5. malic enzyme (NAD), EC 1.1.1.38
   L-malate + Nicotinamide adenine dinucleotide -> Carbon dioxide + Nicotinamide adenine dinucleotide - reduced + Pyruvate  (cytosol)
   Genes: EFWG_RS06175 or WP_002295057.1

6. fumarate reductase, EC 1.3.99.1
   Fumarate + Ubiquinol-8 -> Ubiquinone-8 + Succinate  (cytosol)

7. succinate dehydrogenase, EC 1.3.5.2
   Flavin adenine dinucleotide oxidized + Succinate <-> Flavin adenine dinucleotide reduced + Fumarate  (cytosol)
   Genes: EFWG_RS06025

Subsystem: Citric acid cycle